1581119.0 (lanl/friendlyNets): Phenylalanine metabolism
Organism: Corynebacterium sp. HMSC05H05
4 reactions and 6 genes.
The model file names no subsystems; reactions are grouped by the subsystem or pathway that their identifiers have in BiGG, VMH, KEGG or MetaCyc, so a group may be only a fragment of its pathway.

- 2-Phenylacetamide + H2O + H+ <-> PACT + NH3 in the cytosol. 2-phenylacetamide amidohydrolase (EC 3.5.1.4), encoded by WP_070472090.1.
- Acetaldehyde + NAD + CoA <-> NADH + Acetyl-CoA + H+ in the cytosol. acetaldehyde:NAD+ oxidoreductase (CoA-acetylating) (EC 1.2.1.10), encoded by WP_070474919.1.
- (3S)-3-Hydroxyadipyl-CoA + NAD + 4 H+ <-> 3-Oxoadipyl-CoA + NADH in the cytosol. (S)-3-hydroxyacyl-CoA:NAD+ oxidoreductase (EC 1.1.1.157, 1.1.1.35), encoded by WP_070473805.1 or WP_070475246.1.
- 2-Oxoglutarate + L-Phenylalanine <-> L-Glutamate + Phenylpyruvate in the cytosol. L-Phenylalanine:2-oxoglutarate aminotransferase (EC 2.6.1.1, 2.6.1.5, 2.6.1.57), encoded by WP_070472304.1 or WP_070472668.1.